AGORA2 Enterococcus faecium E0688, a genome-scale metabolic model of Enterococcus faecium E0688: subsystems with one or two reactions

1. 4-oxalocrotonate tautomerase, EC 5.3.2.6
   2-Hydroxymuconate <-> 4-Oxalocrotonate  (cytosol)
   Genes: OGM_RS09445
2. 4-carboxymuconolactone decarboxylase, EC 4.1.1.44
   2-Carboxy-2,5-dihydro-5-oxofuran-2-acetate + H+ -> 5-Oxo-4,5-dihydrofuran-2-acetate + CO2  (cytosol)
   Genes: OGM_RS05685
Subsystem: Benzoate degradation

1. acetolactate decarboxylase, EC 4.1.1.5
   (S)-2-Acetolactate + H+ -> (R)-Acetoin + CO2  (cytosol)
   Genes: OGM_RS05820
2. acetoin dehydrogenase complex, EC 2.3.1.190
   (R)-Acetoin + CoA + NAD+ <-> Acetaldehyde + Acetyl-CoA + H+ + NADH  (cytosol)
Subsystem: Butanoate metabolism

1. Acetyl Coenzyme A Acp Transacylase, EC 2.3.1.38
   acyl carrier protein + Acetyl-CoA <-> Acetyl-ACP + CoA  (cytosol)
   Genes: OGM_RS09535 and OGM_RS09555
2. Malonyl Coenzyme A-Acp Transacylase, EC 2.3.1.85
   acyl carrier protein + Malonyl-CoA <-> CoA + Malonyl-[acyl-carrier protein]  (cytosol)
   Genes: OGM_RS09545 or OGM_RS12140
Subsystem: Fatty acid oxidation

1. 2 aminoethylphosphonate pyruvate transaminase, EC 2.6.1.37
   (2-Aminoethyl)phosphonate + Pyruvate -> L-alanine + Phosphonoacetaldehyde  (cytosol)
   Genes: OGM_RS05500
Subsystem: Phosphonate and phosphinate metabolism

1. biotin-carboxyl-carrier-protein:carbon-dioxide ligase (ADP-forming)
   Holocarboxylase (biotin covalent bound to Lys residue of apoC) + ATP + Bicarbonate -> ADP + Carboxybiotin-carboxyl-carrier protein + H+ + phosphate  (cytosol)
   Genes: OGM_RS09530 and OGM_RS09520 and unknown gene and OGM_RS14695
Subsystem: Biotin metabolism

1. Coproporphyrinogen Oxidase (O2 Required), EC 1.3.3.3
   Coproporphyrinogen III + 2 H+ + O2 -> 2 CO2 + 2 H2O + Protoporphyrinogen IX  (cytosol)
   Genes: OGM_RS05310
Subsystem: Heme synthesis

1. Glucose-1-Phosphate Thymidylyltransferase, EC 2.7.7.24
   dTTP + D-Glucose 1-phosphate + H+ -> dTDP-glucose(2-) + Diphosphate  (cytosol)
   Genes: OGM_RS09840
2. DTDPglucose 4, 6-Dehydratase, EC 4.2.1.46
   dTDP-glucose(2-) -> dTDP-4-dehydro-6-deoxy-alpha-D-glucose(2-) + H2O  (cytosol)
   Genes: OGM_RS09770 or OGM_RS09830
Subsystem: Nucleotide sugar metabolism

1. L-Glutamate 5-Semialdehyde Dehydratase (Spontaneous)
   L-Glutamate 5-semialdehyde -> 1-Pyrroline-5-carboxylate + H2O + H+  (cytosol)
2. ornithine carbamoyltransferase, EC 2.1.3.3
   Carbamoyl phosphate + Ornithine <-> L-citrulline + H+ + phosphate  (cytosol)
   Genes: 1138887.3.460_21.peg
Subsystem: Urea cycle

1. B-galactosidase (Lactulose)
   H2O + Lactulose -> D-Fructose + D-Galactose  (cytosol)
   Genes: 1138887.3.359_14.peg or 1138887.3.360_13.peg
Subsystem: Heparan sulfate degradation

1. Glutamyl-tRNA synthetase, EC 6.1.1.17
   ATP + L-glutamate + tRNA (Glu) -> AMP + L-Glutamyl-tRNA(Glu) + Diphosphate  (cytosol)
   Genes: OGM_RS14390
Subsystem: tRNA Charging

1. Carboxylic Acid Dissociation, EC 4.2.1.1
   CO2 + H2O <-> H+ + Bicarbonate  (cytosol)
Subsystem: Miscellaneous

1. histidinol-phosphatase, EC 3.1.3.15
   H2O + L-Histidinol phosphate -> L-Histidinol + phosphate  (cytosol)
   Genes: 1138887.3.2520_11.peg
Subsystem: Histidine metabolism

1. Cystathionine Gamma-Lyase, EC 4.4.1.1
   H2O + selenomethionine <-> 2-Oxobutanoate + Methaneselenol + Ammonium  (cytosol)
   Genes: 1138887.3.1004.peg
Subsystem: Selenoamino acid metabolism

1. isochorismatase, EC 3.3.2.1
   H2O + Isochorismate -> 2,3-Dihydro-2,3-dihydroxybenzoate + Pyruvate  (cytosol)
   Genes: OGM_RS07920 or OGM_RS04595
Subsystem: Biosynthesis of siderophore group nonribosomal peptides

1. Malonate decarboxylase, EC 4.1.1.89
   Malonate + H+ -> Acetate + CO2  (cytosol)
   Genes: OGM_RS12145 and OGM_RS12155 and unknown genes and OGM_RS12160 and OGM_RS12150
2. Peptide-methionine thioredoxin-disulfide S-oxidoreductase
   H2O + Peptide-L-methionine + Oxidized thioredoxin <-> Peptide-L-methionine (R)-S-oxide + Reduced thioredoxin  (cytosol)
   Genes: OGM_RS11345
Subsystem: Others

1. phosphonoacetaldehyde hydrolase, EC 3.11.1.1
   H2O + Phosphonoacetaldehyde -> Acetaldehyde + phosphate  (cytosol)
   Genes: OGM_RS05505
Subsystem: Aminophosphonate metabolism

1. Inorganic Diphosphatase, EC 3.6.1.1
   H2O + Diphosphate -> H+ + 2 phosphate  (cytosol)
   Genes: OGM_RS08695
Subsystem: Oxidative phosphorylation

1. RE1944, EC 2.3.1.65
   ATP + Lipoate <-> lipoyl-AMP(1-) + Diphosphate  (cytosol)
   Genes: OGM_RS10195
Subsystem: Lipoate metabolism

1. Superoxide Dismutase, EC 1.15.1.1
   2 H+ + 2 superoxide -> Hydrogen peroxide + O2  (cytosol)
   Genes: OGM_RS09675
2. hydrogen peroxide reductase (thioredoxin), EC 1.11.1.7
   Hydrogen peroxide + Reduced thioredoxin -> 2 H2O + Oxidized thioredoxin  (cytosol)
   Genes: OGM_RS06940
Subsystem: ROS detoxification

1. dTDP-4-dehydrorhamnose reductase, reversible, EC 1.1.1.133
   dTDP-4-dehydro-6-deoxy-L-mannose(2-) + H+ + NADPH <-> dTDP-L-rhamnose + NADP+  (cytosol)
   Genes: OGM_RS09825
Subsystem: Lipopolysaccharide biosynthesis

1. Thioredoxin reductase (EC 1.8.1.9)
   H+ + NADPH + Oxidized thioredoxin <-> NADP+ + Reduced thioredoxin  (cytosol)
   Genes: OGM_RS06400 or OGM_RS14035
Subsystem: Sulfur metabolism

1. tartronate semialdehyde reductase irreversible
   2-Hydroxy-3-oxopropanoate + H+ + NADH -> D-glycerate + NAD+  (cytosol)
   Genes: OGM_RS09575
2. tartronate semialdehyde reductase, NADP, EC 1.1.1.60
   2-Hydroxy-3-oxopropanoate + H+ + NADPH <-> D-glycerate + NADP+  (cytosol)
   Genes: OGM_RS09575
Subsystem: Glyoxylate and dicarboxylate metabolism

1. ATP:(R)-Glycerate 3-Phosphotransferase Ec:2.7.1.31
   ATP + D-glycerate -> 3-Phospho-D-glycerate + ADP + H+  (cytosol)
   Genes: OGM_RS07345 or OGM_RS14620 or OGM_RS04950
Subsystem: Unassigned